One subsystem of AGORA2 Enterococcus faecium EnGen0321, a genome-scale metabolic model of Enterococcus faecium EnGen0321, version 2.01: 15 reactions and 20 genes.

reaction | equation | compartment | EC | gene rule | PMID
N-Acetylglucosamine Kinase | N-acetyl-D-glucosamine + ATP -> N-acetyl-D-glucosamine 6-phosphate(2-) + ADP + H+ | cytosol | 2.7.1.59 | - | -
Phosphoacetylglucosamine Mutase | N-acetyl-D-glucosamine 6-phosphate(2-) <-> N-Acetyl-D-glucosamine 1-phosphate | cytosol | 5.4.2.3 | UKM_RS04265 or deoB [WP_002289199.1] | -
UDP-N-Acetylglucosamine Diphosphorylase | N-Acetyl-D-glucosamine 1-phosphate + H+ + UTP -> Diphosphate + UDP-N-acetyl-alpha-D-glucosamine(2-) | cytosol | 2.7.7.23 | 1158650.3.1995_5_4.peg | -
UDP-N-acetylglucosamine 2-epimerase | UDP-N-acetyl-alpha-D-glucosamine(2-) <-> UDP-N-acetyl-D-mannosamine | cytosol | 5.1.3.14 | - | -
beta-1,4-N-acetylmannosaminyltransferase | UDP-N-acetyl-D-mannosamine + Undecaprenyl diphospho N-acetyl-glucosamine <-> N-Acetyl-beta-D-mannosaminyl-1,4-N-acetyl-D- glucosaminyldiphosphoundecaprenol + H+ + UDP | cytosol | 2.4.1.187 | - | -
UDP-N-Acetylglucosamine 4-Epimerase | UDP-N-acetyl-alpha-D-glucosamine(2-) <-> UDP-N-acetyl-D-galactosamine(2-) | cytosol | 5.1.3.7 | UKM_RS12580 or UKM_RS15045 or WP_002289187.1 | -
UDP-N-acetylglucosamine 1-carboxyvinyltransferase (EC 2.5.1.7) | Phosphoenolpyruvate + UDP-N-acetyl-alpha-D-glucosamine(2-) <-> phosphate + UDP-N-acetyl-3-O-(1-carboxyvinyl)-D-glucosamine | cytosol | 2.5.1.7 | UKM_RS13905 or WP_002289003.1 or E6A31_RS03120 [WP_002294056.1] or UKM_RS05570 | -
N-Acetylglucosamine-6-Phosphate Deacetylase | N-acetyl-D-glucosamine 6-phosphate(2-) + H2O -> Acetate + D-Glucosamine 6-phosphate | cytosol | 3.5.1.25 | UKM_RS17560 or nagA [WP_002289803.1] | -
Glucosamine-6-Phosphate Deaminase | D-Glucosamine 6-phosphate + H2O -> D-Fructose 6-phosphate + Ammonium | cytosol | 3.5.99.6 | UKM_RS07610 or nagB [WP_002287787.1] | -
Glutamine-Fructose-6-Phosphate Transaminase | D-Fructose 6-phosphate + L-glutamine -> D-Glucosamine 6-phosphate + L-glutamate | cytosol | 2.6.1.16 | 1158650.3.1298.peg | -
N-acetylmannosamine 6-phosphate epimerase | N-acetyl-D-mannosamine 6-phosphate(2-) <-> N-acetyl-D-glucosamine 6-phosphate(2-) | cytosol | 5.1.3.9 | UKM_RS08295 or UKM_RS16205 | -
N-acetylneuraminate synthase | N-acetyl-D-mannosamine + H2O + Phosphoenolpyruvate -> N-acetylneuraminate + phosphate | cytosol | 2.5.1.56, 4.1.3.19 | metK [WP_002289731.1] | -
N-Acetyl-D-Mannosamine Kinase | N-acetyl-D-mannosamine + ATP -> N-acetyl-D-mannosamine 6-phosphate(2-) + ADP + H+ | cytosol | 2.7.1.60 | WP_002296582.1 or UKM_RS13925 | -
N-Acetylneuraminate 9-Phosphate Pyruvate-Lyase (Pyruvate-Phosphorylating) | N-acetyl-D-mannosamine 6-phosphate(2-) + H2O + Phosphoenolpyruvate -> N-Acetylneuraminate 9-phosphate + phosphate | cytosol | 2.5.1.57 | metK [WP_002289731.1] | -
UDPglucosamine 4-epimerase | UDP-glucosamine <-> UDP-galactosamine | cytosol | - | UKM_RS15045 or WP_002289187.1 or UKM_RS12580 | -

Genes: UKM_RS04265, deoB, metK, UKM_RS17560, nagA, UKM_RS08295, UKM_RS16205, WP_002296582.1, UKM_RS13925, UKM_RS15045, WP_002289187.1, UKM_RS12580, UKM_RS07610, nagB, 1158650.3.1298.peg, UKM_RS13905, WP_002289003.1, E6A31_RS03120, UKM_RS05570, 1158650.3.1995_5_4.peg

Subsystem: Aminosugar metabolism